One subsystem of bin24.mdl (vicru93/Community-scale-metabolic-modelling-in-AD), a genome-scale metabolic model of an organism or community that the file does not name: 9 reactions and 14 genes.
The model file names no subsystems; reactions are grouped by the subsystem or pathway that their identifiers have in BiGG, VMH, KEGG or MetaCyc, so a group may be only a fragment of its pathway.

reaction | equation | compartment | EC | gene rule | PMID
phosphoenolpyruvate:N-acetyl-D-mannosamine C-(1-carboxyvinyl)transferase (phosphate-hydrolysing, 2-carboxy-2-oxoethyl-forming) | H2O + Phosphoenolpyruvate + N-Acetyl-D-mannosamine => Phosphate + Neu5Ac | cytosol | 2.5.1.56, 4.1.3.19 | bin24_SPAdes_re-assembly_contigs.fa_assembly.RAST.CDS.759 | -
UDP-N-acetylmuramate:NADP+ oxidoreductase | NADP + UDP-MurNAc <=> NADPH + H+ + UDP-N-acetylglucosamine enolpyruvate | cytosol | 1.3.1.98, 1.1.1.158 | (bin24_SPAdes_re-assembly_contigs.fa_assembly.RAST.CDS.64_mRNA and bin24_SPAdes_re-assembly_contigs.fa_assembly.RAST.CDS.64) or bin24_SPAdes_re-assembly_contigs.fa_assembly.RAST.CDS.64 | -
chitobiose N-acetylglucosaminohydrolase | H2O + Chitobiose => 2 N-Acetyl-D-glucosamine | cytosol | 3.2.1.52 | bin24_SPAdes_re-assembly_contigs.fa_assembly.RAST.CDS.350_mRNA and bin24_SPAdes_re-assembly_contigs.fa_assembly.RAST.CDS.350 | -
Acetyl-CoA:D-glucosamine-1-phosphate N-acetyltransferase | Acetyl-CoA + D-Glucosamine1-phosphate => CoA + H+ + N-Acetyl-D-glucosamine1-phosphate | cytosol | 2.3.1.157 | bin24_SPAdes_re-assembly_contigs.fa_assembly.RAST.CDS.439 | -
UTP:N-acetyl-alpha-D-glucosamine-1-phosphate uridylyltransferase | UTP + N-Acetyl-D-glucosamine1-phosphate => PPi + UDP-N-acetylglucosamine | cytosol | 2.7.7.23 | bin24_SPAdes_re-assembly_contigs.fa_assembly.RAST.CDS.439 | -
Phosphoenolpyruvate:UDP-N-acetyl-D-glucosamine 1-carboxyvinyl-transferase | UDP-N-acetylglucosamine + Phosphoenolpyruvate => Phosphate + UDP-N-acetylglucosamine enolpyruvate | cytosol | 2.5.1.7 | bin24_SPAdes_re-assembly_contigs.fa_assembly.RAST.CDS.273_mRNA and bin24_SPAdes_re-assembly_contigs.fa_assembly.RAST.CDS.273 | -
UDP-N-acetyl-D-glucosamine:NAD+ 6-oxidoreductase | H2O + 2 NAD + UDP-N-acetylglucosamine <=> 2 NADH + 3 H+ + UDP-N-acetyl-D-glucosaminouronate | cytosol | 1.1.1.136 | bin24_SPAdes_re-assembly_contigs.fa_assembly.RAST.CDS.981_mRNA and bin24_SPAdes_re-assembly_contigs.fa_assembly.RAST.CDS.981 | -
D-Glucosamine 1-phosphate 1,6-phosphomutase | D-Glucosamine1-phosphate <=> D-Glucosamine phosphate | cytosol | 5.4.2.10 | bin24_SPAdes_re-assembly_contigs.fa_assembly.RAST.CDS.392_mRNA and bin24_SPAdes_re-assembly_contigs.fa_assembly.RAST.CDS.392 | -
D-glucosamine-6-phosphate aminohydrolase (ketol isomerizing) | H2O + D-Glucosamine phosphate => NH3 + D-fructose-6-phosphate | cytosol | 3.5.99.6 | bin24_SPAdes_re-assembly_contigs.fa_assembly.RAST.CDS.745_mRNA and bin24_SPAdes_re-assembly_contigs.fa_assembly.RAST.CDS.745 | -

Subsystem: Amino sugar and nucleotide sugar metabolism